Campylobacter jejuni subsp. jejuni 84-25 (ModelSEED/ProjectNotebooks): Glyoxylate and dicarboxylate metabolism
Organism: Campylobacter jejuni subsp. jejuni
7 reactions and 7 genes.
The model file names no subsystems; reactions are grouped by the subsystem or pathway that their identifiers have in BiGG, VMH, KEGG or MetaCyc, so a group may be only a fragment of its pathway.

1. glycolaldehyde:NAD+ oxidoreductase, EC 1.2.1.21
   NAD + Glycolaldehyde + H2O ⇌ Glycolate + 2 H+ + NADH  (cytosol)
   Genes: peg_1690

2. (S)-2-Hydroxy-acid:oxygen 2-oxidoreductase, EC 1.1.3.15
   Glycolate + O2 → H2O2 + Glyoxalate  (cytosol)
   Genes: peg_1185

3. Isocitrate glyoxylate-lyase, EC 4.1.3.1
   Isocitrate ⇌ Succinate + Glyoxalate  (cytosol)
   Genes: GAP

4. 2-Phosphoglycolate phosphohydrolase, EC 3.1.3.18
   2-Phosphoglycolate + H2O → Glycolate + Phosphate + H+  (cytosol)
   Genes: peg_866

5. 10-Formyltetrahydrofolate amidohydrolase, EC 3.5.1.10
   10-Formyltetrahydrofolate + H2O → Formate + Tetrahydrofolate + H+  (cytosol)
   Genes: peg_559

6. Formate:NAD+ oxidoreductase, EC 1.17.1.9, 1.2.1.2
   NAD + Formate → CO2 + NADH  (cytosol)
   Genes: peg_602

7. hydrogen-peroxide:hydrogen-peroxide oxidoreductase, EC 1.11.1.21, 1.11.1.6
   2 H2O2 → O2 + 2 H2O  (cytosol)
   Genes: peg_960